One subsystem of 07_14_2015_model (marichards/methanococcus), a genome-scale metabolic model of an organism or community that the file does not name: 11 reactions and 12 genes.

1. IMP 1,2-hydrolase (decyclizing), EC 3.5.4.10
   H2O + IMP ⇌ FAICAR  (cytosol)
   Genes: mmp1373 or mmp1310

2. N6-(1,2-Dicarboxyethyl)AMP AMP-lyase, EC 4.3.2.2
   Adenylosuccinate ⇌ Fumarate + AMP  (cytosol)
   Genes: mmp0971

3. 1-(5'-Phosphoribosyl)-5-amino-4-(N-succinocarboxamide)-imidazole, EC 4.3.2.2
   SAICAR ⇌ Fumarate + AICAR  (cytosol)
   Genes: mmp0971

4. 5-Phosphoribosylamine:pyrophosphate phosphoribosyltransferase, EC 2.4.2.14
   H2O + L-Glutamine + PRPP → PPi + L-Glutamate + 5-Phosphoribosylamine  (cytosol)
   Genes: mmp1146

5. 5-Phospho-D-ribosylamine:glycine ligase (ADP-forming), EC 6.3.4.13
   ATP + Glycine + 5-Phosphoribosylamine → H + Phosphate + ADP + GAR  (cytosol)
   Genes: mmp0392

6. glycinamide ribonucleotide transformylase, EC 2.1.2.-
   Formate + ATP + GAR → H + Phosphate + ADP + N-Formyl-GAR  (cytosol)
   Genes: mmp0123

7. 5'-Phosphoribosylformylglycinamide:L-glutamine amido-ligase, EC 6.3.5.3
   H2O + ATP + L-Glutamine + N-Formyl-GAR → H + Phosphate + ADP + 5'-Phosphoribosylformylglycinamidine + L-Glutamate  (cytosol)
   Genes: mmp0178 and (mmp0179 or mmp0882) and mmp0179

8. 2-(Formamido)-N1-(5-phosphoribosyl)acetamidine cyclo-ligase, EC 6.3.3.1
   ATP + 5'-Phosphoribosylformylglycinamidine ⇌ H + Phosphate + ADP + AIR  (cytosol)
   Genes: mmp1254 or mmp0882

9. NCAIR synthetase and NCAIR mutase
   ATP + AIR + H2CO3 → H + Phosphate + 5'-Phosphoribosyl-4-carboxy-5-aminoimidazole + ADP  (cytosol)
   Genes: mmp0282

10. 1-(5-Phosphoribosyl)-5-amino-4-carboxyimidazole:L-aspartate ligase, EC 6.3.2.6
   5'-Phosphoribosyl-4-carboxy-5-aminoimidazole + ATP + L-Aspartate ⇌ 2 H + Phosphate + ADP + SAICAR  (cytosol)
   Genes: mmp0540

11. 1-(5-Phospho-D-ribosyl)-5-amino-4-imidazolecarboxylate carboxy-lyase, EC 4.1.1.21
   H + 5'-Phosphoribosyl-4-carboxy-5-aminoimidazole → CO2 + AIR  (cytosol)
   Genes: mmp0282

Subsystem: De Novo Purine Biosynthesis